# Aminoacyl-tRNA biosynthesis - Pseudomonas aeruginosa PAO581
KEGG pathway paeo00970
Organism: Pseudomonas aeruginosa PAO581 (Prokaryotes > Bacteria > other Gammaproteobacteria > Pseudomonas)
The steps and any description are KEGG's general ones. This genome's genes are matched to them by orthology.
Class: Genetic Information Processing > Translation

Reactions:
L-Tyrosine => L-Tyrosyl-tRNA(Tyr). ATP + L-Tyrosine + tRNA(Tyr) <=> AMP + Diphosphate + L-Tyrosyl-tRNA(Tyr) (R02918, EC 6.1.1.1). Catalysed by tyrosyl-tRNA synthetase: tyrS (M801_682), tyrS (M801_4136).
L-Alanine => L-Alanyl-tRNA. ATP + L-Alanine + tRNA(Ala) <=> AMP + Diphosphate + L-Alanyl-tRNA (R03038, EC 6.1.1.7). Catalysed by alanyl-tRNA synthetase: alaS (M801_931).
L-Arginine => L-Arginyl-tRNA(Arg). ATP + L-Arginine + tRNA(Arg) <=> AMP + Diphosphate + L-Arginyl-tRNA(Arg) (R03646, EC 6.1.1.19). Catalysed by arginyl-tRNA synthetase: argS (M801_5089).
L-Asparaginyl-tRNA(Asn) => L-Aspartyl-tRNA(Asn). L-Asparaginyl-tRNA(Asn) + L-Glutamate + Orthophosphate + ADP <=> L-Aspartyl-tRNA(Asn) + L-Glutamine + ATP + H2O (R04212, EC 6.3.5.6). Catalysed by aspartyl-tRNA(Asn)/glutamyl-tRNA(Gln) amidotransferase subunit A: gatA (M801_4494); aspartyl-tRNA(Asn)/glutamyl-tRNA(Gln) amidotransferase subunit B: gatB (M801_4495); aspartyl-tRNA(Asn)/glutamyl-tRNA(Gln) amidotransferase subunit C: gatC (M801_4493).
L-Cysteine => L-Cysteinyl-tRNA(Cys). ATP + L-Cysteine + tRNA(Cys) <=> AMP + Diphosphate + L-Cysteinyl-tRNA(Cys) (R03650, EC 6.1.1.16). Catalysed by cysteinyl-tRNA synthetase: cysS (M801_1842).
L-Glutamine => Glutaminyl-tRNA. ATP + L-Glutamine + tRNA(Gln) <=> AMP + Diphosphate + Glutaminyl-tRNA (R03652, EC 6.1.1.18). Catalysed by glutaminyl-tRNA synthetase: glnS (M801_1841).
Glutaminyl-tRNA => L-Glutamyl-tRNA(Gln). Glutaminyl-tRNA + L-Glutamate + Orthophosphate + ADP <=> L-Glutamyl-tRNA(Gln) + L-Glutamine + ATP + H2O (R03905, EC 6.3.5.7). Catalysed by aspartyl-tRNA(Asn)/glutamyl-tRNA(Gln) amidotransferase subunit A: gatA; aspartyl-tRNA(Asn)/glutamyl-tRNA(Gln) amidotransferase subunit B: gatB; aspartyl-tRNA(Asn)/glutamyl-tRNA(Gln) amidotransferase subunit C: gatC.
Glycine => Glycyl-tRNA(Gly). ATP + Glycine + tRNA(Gly) <=> AMP + Diphosphate + Glycyl-tRNA(Gly) (R03654, EC 6.1.1.14). Catalysed by glycyl-tRNA synthetase alpha chain: glyQ (M801_9); glycyl-tRNA synthetase beta chain: glyS (M801_8).
L-Histidine => L-Histidyl-tRNA(His). ATP + L-Histidine + tRNA(His) <=> AMP + Diphosphate + L-Histidyl-tRNA(His) (R03655, EC 6.1.1.21). Catalysed by histidyl-tRNA synthetase: hisS (M801_3793).
L-Isoleucine => L-Isoleucyl-tRNA(Ile). ATP + L-Isoleucine + tRNA(Ile) <=> AMP + Diphosphate + L-Isoleucyl-tRNA(Ile) (R03656, EC 6.1.1.5). Catalysed by isoleucyl-tRNA synthetase: ileS (M801_4575).
L-Leucine => L-Leucyl-tRNA. ATP + L-Leucine + tRNA(Leu) <=> AMP + Diphosphate + L-Leucyl-tRNA (R03657, EC 6.1.1.4). Catalysed by leucyl-tRNA synthetase: leuS (M801_3983).
L-Lysine => L-Lysyl-tRNA. ATP + L-Lysine + tRNA(Lys) <=> AMP + Diphosphate + L-Lysyl-tRNA (R03658, EC 6.1.1.6). Catalysed by lysyl-tRNA synthetase, class II: lysS (M801_3689).
L-Methionine => L-Methionyl-tRNA. ATP + L-Methionine + tRNA(Met) <=> AMP + Diphosphate + L-Methionyl-tRNA (R03659, EC 6.1.1.10). Catalysed by methionyl-tRNA synthetase: metG (M801_3470).
L-Methionyl-tRNA + 10-Formyltetrahydrofolate <=> Tetrahydrofolate + N-Formylmethionyl-tRNA (R03940, EC 2.1.2.9). Catalysed by methionyl-tRNA formyltransferase: fmt (M801_18).
L-Phenylalanine => L-Phenylalanyl-tRNA(Phe). ATP + L-Phenylalanine + tRNA(Phe) <=> AMP + Diphosphate + L-Phenylalanyl-tRNA(Phe) (R03660, EC 6.1.1.20). Catalysed by phenylalanyl-tRNA synthetase alpha chain: pheS (M801_2689); phenylalanyl-tRNA synthetase beta chain: pheT (M801_2688).
L-Proline => L-Prolyl-tRNA(Pro). ATP + L-Proline + tRNA(Pro) <=> AMP + Diphosphate + L-Prolyl-tRNA(Pro) (R03661, EC 6.1.1.15). Catalysed by prolyl-tRNA synthetase: proS (M801_990).
L-Serine => L-Seryl-tRNA(Ser). ATP + L-Serine + tRNA(Ser) <=> AMP + Diphosphate + L-Seryl-tRNA(Ser) (R03662, EC 6.1.1.11). Catalysed by seryl-tRNA synthetase: serS (M801_2558).
L-Threonine => L-Threonyl-tRNA(Thr). ATP + L-Threonine + tRNA(Thr) <=> AMP + Diphosphate + L-Threonyl-tRNA(Thr) (R03663, EC 6.1.1.3). Catalysed by threonyl-tRNA synthetase: thrS (M801_2693).
L-Tryptophan => L-Tryptophanyl-tRNA(Trp). ATP + L-Tryptophan + tRNA(Trp) <=> AMP + Diphosphate + L-Tryptophanyl-tRNA(Trp) (R03664, EC 6.1.1.2). Catalysed by tryptophanyl-tRNA synthetase: trpS (M801_4449).
L-Valine => L-Valyl-tRNA(Val). ATP + L-Valine + tRNA(Val) <=> AMP + Diphosphate + L-Valyl-tRNA(Val) (R03665, EC 6.1.1.9). Catalysed by valyl-tRNA synthetase: valS (M801_3826).
L-Aspartate => L-Aspartyl-tRNA(Asp). tRNA(Asp) + L-Aspartate + ATP <=> L-Aspartyl-tRNA(Asp) + Diphosphate + AMP (R05577, EC 6.1.1.12). Catalysed by aspartyl-tRNA synthetase: aspS (M801_997).
L-Glutamate => L-Glutamyl-tRNA(Glu). tRNA(Glu) + L-Glutamate + ATP <=> L-Glutamyl-tRNA(Glu) + Diphosphate + AMP (R05578, EC 6.1.1.17). Catalysed by glutamyl-tRNA synthetase: gltX (M801_3112).
L-Serine => L-Seryl-tRNA(Sec). ATP + L-Serine + tRNA(Sec) <=> AMP + Diphosphate + L-Seryl-tRNA(Sec) (R08218, EC 6.1.1.11). Catalysed by seryl-tRNA synthetase: serS.
L-Seryl-tRNA(Sec) => L-Selenocysteinyl-tRNA(Sec). L-Seryl-tRNA(Sec) + Selenophosphoric acid <=> L-Selenocysteinyl-tRNA(Sec) + Orthophosphate (R08219, EC 2.9.1.1). Catalysed by L-seryl-tRNA(Ser) seleniumtransferase: selA (M801_4840).

Other genes on the map:
M801_4285: tRNA-Ala [K14218]
M801_685: tRNA-Ala [K14218]
M801_4716: tRNA-Ala [K14218]
M801_5417: tRNA-Ala [K14218]
M801_3109: tRNA-Ala [K14218]
M801_3111: tRNA-Ala [K14218]
M801_3352: tRNA-Arg [K14219]
M801_270: tRNA-Arg [K14219]
M801_935: tRNA-Arg [K14219]
M801_936: tRNA-Arg [K14219]
M801_1844: tRNA-Arg [K14219]
M801_4597: tRNA-Arg [K14219]
M801_3118: tRNA-Asn [K14220]
M801_4555: tRNA-Asn [K14220]
M801_1858: tRNA-Asp [K14221]
M801_3066: tRNA-Asp [K14221]
M801_3067: tRNA-Asp [K14221]
M801_3242: tRNA-Asp [K14221]
M801_2524: tRNA-Cys [K14222]
M801_4690: tRNA-Gln [K14223]
M801_2786: tRNA-Glu [K14224]
M801_3108: tRNA-Glu [K14224]
M801_3110: tRNA-Glu [K14224]
M801_2527: tRNA-Gly [K14225]
M801_2785: tRNA-Gly [K14225]
M801_2784: tRNA-Gly [K14225]
M801_751: tRNA-Gly [K14225]
M801_4278: tRNA-Gly [K14225]
M801_1845: tRNA-His [K14226]
M801_1847: tRNA-His [K14226]
M801_4286: tRNA-Ile [K14227]
M801_5418: tRNA-Ile [K14227]
M801_684: tRNA-Ile [K14227]
M801_4717: tRNA-Ile [K14227]
M801_2512: tRNA-Leu [K14228]
M801_1846: tRNA-Leu [K14228]
M801_3816: tRNA-Leu [K14228]
M801_4777: tRNA-Leu [K14228]
M801_4973: tRNA-Leu [K14228]
M801_4974: tRNA-Leu [K14228]
M801_1011: tRNA-Lys [K14229]
M801_4553: tRNA-Lys [K14229]
M801_589: tRNA-Met [K14230]
M801_954: tRNA-Met [K14230]
M801_4776: tRNA-Met [K14230]
M801_4695: tRNA-Met [K14230]
M801_5190: tRNA-Phe [K14231]
M801_3003: tRNA-Pro [K14232]
M801_4554: tRNA-Pro [K14232]
M801_2685: tRNA-Pro [K14232]
M801_1047: tRNA-Ser [K14233]
M801_934: tRNA-Ser [K14233]
M801_2549: tRNA-Ser [K14233]
M801_2820: tRNA-Ser [K14233]
M801_4536: tRNA-Thr [K14234]
M801_5202: tRNA-Thr [K14234]
M801_4277: tRNA-Thr [K14234]
M801_4275: tRNA-Trp [K14235]
M801_4279: tRNA-Tyr [K14236]
M801_2739: tRNA-Val [K14237]
M801_3068: tRNA-Val [K14237]
M801_3243: tRNA-Val [K14237]
M801_4834: tRNA-Sec [K14238]
